Glycerophospholipid metabolism in Kytococcus sedentarius DSM 20547
Subsystem of AGORA2 Kytococcus sedentarius DSM 20547, a genome-scale metabolic model of Kytococcus sedentarius DSM 20547, version 2.01. It holds 84 reactions and 13 genes.
Reactions are grouped by the subsystem they have in other AGORA2 strains.

- 1-acyl-sn-glycerol 3-phosphate(2-) + Dodecanoyl-ACP (n-C12:0ACP) → acyl carrier protein + 1,2-didodecanoyl-sn-glycerol 3-phosphate in the cytoplasm. 1-tetradecanoyl-sn-glycerol 3-phosphate O-acyltransferase (n-C12:0) (EC 2.3.1.51), encoded by g.1725.peg.970 or g.1725.peg.701.
- 2-methylbutanoyl-CoA(4-) + acyl carrier protein ⇌ 2-methylbutanoyl-ACP,2-methylbutyryl-ACP + CoA in the cytoplasm. 2-methylbutanoyl-CoA[acyl-carrier-protein] transferase (EC 2.3.1.180), encoded by g.1725.peg.549.
- 14-methyl-hexa-decanoyl-ACP + CoA ⇌ acyl carrier protein + fa12coa,Anteiso-C17:0 CoA Anteisoheptadecanoyl-CoA in the cytoplasm. 14-methyl-hexa-decanoyl-ACP[acyl-carrier-protein] transferase (EC 2.3.1.180), encoded by g.1725.peg.549.
- 12-methyl-tetra-decanoyl-ACP + CoA ⇌ acyl carrier protein + fa4coa,Anteiso-C15:0 CoA Anteisopentadecanoyl-CoA in the cytoplasm. 12-methyl-tetra-decanoyl-ACP[acyl-carrier-protein] transferase (EC 2.3.1.180), encoded by g.1725.peg.549.
- acyl carrier protein + isobutyryl-CoA(4-) ⇌ 2-methylpropionyl-ACP,isobutyryl-ACP + CoA in the cytoplasm. 2-methylpropionyl-CoA[acyl-carrier-protein] transferase (EC 2.3.1.180), encoded by g.1725.peg.549.
- 14-methyl-pentadecanoyl-ACP + CoA ⇌ acyl carrier protein + fa6coa,Iso-C16:0 CoA Isohexadecanoyl-CoA in the cytoplasm. 14-methyl-pentadecanoyl-ACP[acyl-carrier-protein] transferase (EC 2.3.1.180), encoded by g.1725.peg.549.
- 15-methyl-hexa-decanoyl-ACP + CoA ⇌ acyl carrier protein + fa11coa, Iso-C17:0 CoA Isoheptadecanoyl-CoA in the cytoplasm. 15-methyl-hexa-decanoyl-ACP[acyl-carrier-protein] transferase (EC 2.3.1.180), encoded by g.1725.peg.549.
- 13-methyl-tetra-decanoyl-ACP + CoA ⇌ acyl carrier protein + fa3coa,Iso-C15:0 CoA Isopentadecanoyl-CoA in the cytoplasm. 13-methyl-tetra-decanoyl-ACP[acyl-carrier-protein] transferase (EC 2.3.1.180), encoded by g.1725.peg.549.
- 12-methyl-tridecanoyl-ACP + CoA ⇌ acyl carrier protein + fa1coa,Iso-C14:0 CoA Isotetradecanoyl-CoA in the cytoplasm. 12-methyl-tridecanoyl-ACP[acyl-carrier-protein] transferase (EC 2.3.1.180), encoded by g.1725.peg.549.
- acyl carrier protein + Isovaleryl-CoA ⇌ 3-methylbutanoyl-ACP,isovaleryl-ACP + CoA in the cytoplasm. 3-methylbutanoyl-CoA[acyl-carrier-protein] transferase (EC 2.3.1.180), encoded by g.1725.peg.549.
- CoA + Palmitoyl-ACP (n-C16:0ACP) ⇌ acyl carrier protein + Palmitoyl-CoA (n-C16:0CoA) in the cytoplasm. hexadecanoyl-ACP[acyl-carrier-protein] transferase (EC 2.3.1.180), encoded by g.1725.peg.549.
- CoA + Octadecanoyl-ACP (n-C18:0ACP) ⇌ acyl carrier protein + Stearoyl-CoA (n-C18:0CoA) in the cytoplasm. stearyl-ACP[acyl-carrier-protein] transferase (EC 2.3.1.180), encoded by g.1725.peg.549.
- CoA + Myristoyl-ACP (n-C14:0ACP) ⇌ acyl carrier protein + Tetradecanoyl-CoA (n-C14:0CoA) in the cytoplasm. tetradecanoyl-ACP[acyl-carrier-protein] transferase (EC 2.3.1.180), encoded by g.1725.peg.549.
- 1-tetradecanoyl-sn-glycerol 3-phosphate + Tetradecanoyl-CoA (n-C14:0CoA) → CoA + 1,2-ditetradecanoyl-sn-glycerol 3-phosphate in the cytoplasm. myristoyl-1-acylglycerol-3-phosphate O-acyltransferase (EC 2.3.1.51), encoded by g.1725.peg.701 or g.1725.peg.970.
- CTP + H+ + 1,2-ditetradecanoyl-sn-glycerol 3-phosphate → CDP-1,2-ditetradecanoylglycerol + Diphosphate in the cytoplasm. CDP-diacylglycerol synthetase (n-C14:0) (EC 2.7.7.41), encoded by g.1725.peg.666.
- CDP-1,2-ditetradecanoylglycerol + Glycerol 3-phosphate → CMP + H+ + Phosphatidylglycerophosphate (ditetradecanoyl, n-C14:0) in the cytoplasm. Phosphatidylglycerol synthase (n-C14:0) (EC 2.7.8.5), encoded by g.1725.peg.30 or g.1725.peg.895.
- 1-octadecanoyl-sn-glycerol 3-phosphate + Stearoyl-CoA (n-C18:0CoA) → CoA + 1,2-dioctadecanoyl-sn-glycerol 3-phosphate in the cytoplasm. stearoyl-1-acylglycerol-3-phosphate O-acyltransferase (EC 2.3.1.51), encoded by g.1725.peg.970 or g.1725.peg.701.
- CTP + H+ + 1,2-dioctadecanoyl-sn-glycerol 3-phosphate → CDP-1,2-dioctadecanoylglycerol + Diphosphate in the cytoplasm. CDP-diacylglycerol synthetase (n-C18:0) (EC 2.7.7.41), encoded by g.1725.peg.666.
- CDP-1,2-dioctadecanoylglycerol + Glycerol 3-phosphate → CMP + H+ + Phosphatidylglycerophosphate (dioctadecanoyl, n-C18:0) in the cytoplasm. Phosphatidylglycerol synthase (n-C18:0) (EC 2.7.8.5), encoded by g.1725.peg.895 or g.1725.peg.30.
- H2O + Phosphatidylglycerophosphate (dioctadecanoyl, n-C18:0) → Phosphatidylglycerol (dioctadecanoyl, n-C18:0) + phosphate in the cytoplasm. phosphatidylglycerol phosphate phosphatase (n-C18:0) (EC 3.1.3.27), no gene assigned.
- 2 Phosphatidylglycerol (dioctadecanoyl, n-C18:0) ⇌ cardiolipin (tetraoctadecanoyl, n-C18:0) + Glycerol in the cytoplasm. stearoyl-cardiolipin synthase (EC 2.7.8.-), encoded by g.1725.peg.2251.
- 2 Phosphatidylglycerol (ditetradecanoyl, n-C14:0) ⇌ cardiolipin (tetratetradecanoyl, n-C14:0) + Glycerol in the cytoplasm. myristoyl-cardiolipin synthase (EC 2.7.8.-), encoded by g.1725.peg.2251.
- 2 Phosphatidylglycerol (dihexadecanoyl, n-C16:0) ⇌ cardiolipin (tetrahexadecanoyl, n-C16:0) + Glycerol in the cytoplasm. palmitoyl-cardiolipin synthase (EC 2.7.8.-), encoded by g.1725.peg.2251.
- 2 Phosphatidylglycerol (12-methyl-tetradecanoyl, anteiso-C15) ⇌ cardiolipin (12-methyl-tetradecanoyl, anteiso-C15) + Glycerol in the cytoplasm. anteisopentadecanoyl-cardiolipin synthase (EC 2.7.8.-), encoded by g.1725.peg.2251.
- 2 Phosphatidylglycerol (14-methyl-hexadecanoyl, anteiso-C17) ⇌ cardiolipin (14-methyl-hexadecanoyl, anteiso-C17) + Glycerol in the cytoplasm. anteisoheptadecanoyl-cardiolipin synthase (EC 2.7.8.-), encoded by g.1725.peg.2251.
- 2 Phosphatidylglycerol (12-methyltridecanoyl, iso-C14) ⇌ cardiolipin (12-methyl-tridecanoyl, iso-C14) + Glycerol in the cytoplasm. isotetradecanoyl-cardiolipin synthase (EC 2.7.8.-), encoded by g.1725.peg.2251.
- 2 Phosphatidylglycerol (13-methyltetradecanoyl, iso-C15) ⇌ cardiolipin (13-methyl-tetradecanoyl, iso-C15) + Glycerol in the cytoplasm. isopentadecanoyl-cardiolipin synthase (EC 2.7.8.-), encoded by g.1725.peg.2251.
- 2 Phosphatidylglycerol (14-methylpentadecanoyl, iso-C16) ⇌ cardiolipin (14-methyl-pentadecanoyl, iso-C16) + Glycerol in the cytoplasm. isohexadecanoyl-cardiolipin synthase (EC 2.7.8.-), encoded by g.1725.peg.2251.
- 2 Phosphatidylglycerol (15-methyl-hexadecanoyl, iso-C17) ⇌ cardiolipin (15-methyl-hexadecanoyl, iso-C17) + Glycerol in the cytoplasm. isoheptadecanoyl-cardiolipin synthase (EC 2.7.8.-), encoded by g.1725.peg.2251.
- ATP + Glycerol → ADP + Glycerol 3-phosphate + H+ in the cytoplasm. Glycerol Kinase (EC 2.7.1.30), encoded by g.1725.peg.105.
- Glycerol 3-phosphate + Octadecanoyl-ACP (n-C18:0ACP) → 1-octadecanoyl-sn-glycerol 3-phosphate + acyl carrier protein in the cytoplasm. glycerol-3-phosphate acyltransferase (C18:0) (EC 2.3.1.15), no gene assigned.
- 1-octadecanoyl-sn-glycerol 3-phosphate + Octadecanoyl-ACP (n-C18:0ACP) → acyl carrier protein + 1,2-dioctadecanoyl-sn-glycerol 3-phosphate in the cytoplasm. 1-octadecanoyl-sn-glycerol 3-phosphate O-acyltransferase (n-C18:0) (EC 2.3.1.51), encoded by g.1725.peg.970 or g.1725.peg.701.
- fa12coa,Anteiso-C17:0 CoA Anteisoheptadecanoyl-CoA + Glycerol 3-phosphate → 1-anteisoheptadecanoyl-sn-glycerol 3-phosphate (14-methyl-hexadecanoyl, anteiso-C17) + CoA in the cytoplasm. anteisoheptadecanoyl-glycerol-3-phosphate O-acyltransferase (EC 2.3.1.15), no gene assigned.
- 1-anteisoheptadecanoyl-sn-glycerol 3-phosphate (14-methyl-hexadecanoyl, anteiso-C17) + fa12coa,Anteiso-C17:0 CoA Anteisoheptadecanoyl-CoA → CoA + 1,2-dianteisoheptadecanoyl-sn-glycerol 3-phosphate (14-methyl-hexadecanoyl, anteiso-C17) in the cytoplasm. anteisoheptadecanoyl-1-acylglycerol-3-phosphate O-acyltransferase (EC 2.3.1.51), encoded by g.1725.peg.701 or g.1725.peg.970.
- CTP + H+ + 1,2-dianteisoheptadecanoyl-sn-glycerol 3-phosphate (14-methyl-hexadecanoyl, anteiso-C17) → CDP-1,2-dianteisoheptadecanoylglycerol (14-methyl-hexadecanoyl, anteiso-C17) + Diphosphate in the cytoplasm. anteisoheptadecanoyl-phosphatidate cytidylyltransferase (EC 2.7.7.41), encoded by g.1725.peg.666.
- CDP-1,2-dianteisoheptadecanoylglycerol (14-methyl-hexadecanoyl, anteiso-C17) + Glycerol 3-phosphate → CMP + H+ + Phosphatidylglycerophosphate (14-methyl-hexadecanoyl, anteiso-C17) in the cytoplasm. anteisoheptadecanoyl-CDPdiacylglycerolsn-glycerol-3-phosphate 3-phosphatidyltransferase (EC 2.7.8.5), encoded by g.1725.peg.895 or g.1725.peg.30.
- H2O + Phosphatidylglycerophosphate (14-methyl-hexadecanoyl, anteiso-C17) → Phosphatidylglycerol (14-methyl-hexadecanoyl, anteiso-C17) + phosphate in the cytoplasm. anteisoheptadecanoyl-Phosphatidylglycerophosphate phosphohydrolase (EC 3.1.3.27), no gene assigned.
- CDP-1,2-dianteisoheptadecanoylglycerol (14-methyl-hexadecanoyl, anteiso-C17) + L-serine → CMP + H+ + Phosphatidylserine (14-methyl-hexadecanoyl, anteiso-C17) in the cytoplasm. anteisoheptadecanoyl-CDPdiacylglycerol-serine O-phosphatidyltransferase (EC 2.7.8.8), no gene assigned.
- H+ + Phosphatidylserine (14-methyl-hexadecanoyl, anteiso-C17) → CO2 + Phosphatidylethanolamine (14-methyl-hexadecanoyl, anteiso-C17) in the cytoplasm. anteisoheptadecanoyl-phosphatidylserine decarboxylase (EC 4.1.1.65), no gene assigned.
- Glycerol 3-phosphate + fa11coa, Iso-C17:0 CoA Isoheptadecanoyl-CoA → 1-isoheptadecanoyl-sn-glycerol 3-phosphate (15-methyl-hexadecanoyl, iso-C17) + CoA in the cytoplasm. isoheptadecanoyl-glycerol-3-phosphate O-acyltransferase (EC 2.3.1.15), no gene assigned.
- 1-isoheptadecanoyl-sn-glycerol 3-phosphate (15-methyl-hexadecanoyl, iso-C17) + fa11coa, Iso-C17:0 CoA Isoheptadecanoyl-CoA → CoA + 1,2-diisoheptadecanoyl-sn-glycerol 3-phosphate (15-methyl-hexadecanoyl, iso-C17) in the cytoplasm. isoheptadecanoyl-1-acylglycerol-3-phosphate O-acyltransferase (EC 2.3.1.51), encoded by g.1725.peg.970 or g.1725.peg.701.
- CTP + H+ + 1,2-diisoheptadecanoyl-sn-glycerol 3-phosphate (15-methyl-hexadecanoyl, iso-C17) → CDP-1,2-diisoheptadecanoylglycerol (15-methyl-hexadecanoyl, iso-C17) + Diphosphate in the cytoplasm. isoheptadecanoyl-phosphatidate cytidylyltransferase (EC 2.7.7.41), encoded by g.1725.peg.666.
- CDP-1,2-diisoheptadecanoylglycerol (15-methyl-hexadecanoyl, iso-C17) + Glycerol 3-phosphate → CMP + H+ + Phosphatidylglycerophosphate (15-methyl-hexadecanoyl, iso-C17) in the cytoplasm. isoheptadecanoyl-CDPdiacylglycerolsn-glycerol-3-phosphate 3-phosphatidyltransferase (EC 2.7.8.5), encoded by g.1725.peg.30 or g.1725.peg.895.
- H2O + Phosphatidylglycerophosphate (15-methyl-hexadecanoyl, iso-C17) → Phosphatidylglycerol (15-methyl-hexadecanoyl, iso-C17) + phosphate in the cytoplasm. isoheptadecanoyl-Phosphatidylglycerophosphate phosphohydrolase (EC 3.1.3.27), no gene assigned.
- CDP-1,2-diisoheptadecanoylglycerol (15-methyl-hexadecanoyl, iso-C17) + L-serine → CMP + H+ + Phosphatidylserine (15-methyl-hexadecanoyl, iso-C17) in the cytoplasm. isoheptadecanoyl-CDPdiacylglycerol-serine O-phosphatidyltransferase (EC 2.7.8.8), no gene assigned.
- H+ + Phosphatidylserine (15-methyl-hexadecanoyl, iso-C17) → CO2 + Phosphatidylethanolamine (15-methyl-hexadecanoyl, iso-C17) in the cytoplasm. isoheptadecanoyl-phosphatidylserine decarboxylase (EC 4.1.1.65), no gene assigned.
- CTP + Glycerol 3-phosphate + H+ → CDPglycerol + Diphosphate in the cytoplasm. glycerol-3-phosphate cytidylyltransferase (EC 2.7.7.39), no gene assigned.
- Glycerol 3-phosphate + NAD+ ⇌ Dihydroxyacetone phosphate + H+ + NADH in the cytoplasm. Glycerol-3-Phosphate Dehydrogenase (NAD) (EC 1.1.1.94), encoded by g.1725.peg.983 or g.1725.peg.983.
- Dihydroxyacetone phosphate + H2O → glycerone + phosphate in the cytoplasm. Alkaline Phosphatase (EC 3.1.3.1), encoded by g.1725.peg.124.
- Glycerol 3-phosphate + NADP+ → Dihydroxyacetone phosphate + H+ + NADPH in the cytoplasm. glycerol-3-phosphate dehydrogenase (NADP) (EC 1.1.1.94), encoded by g.1725.peg.983 or g.1725.peg.983.
- CDP-1,2-didodecanoylglycerol + Glycerol 3-phosphate → CMP + H+ + Phosphatidylglycerophosphate (didodecanoyl, n-C12:0) in the cytoplasm. Phosphatidylglycerol synthase (n-C12:0) (EC 2.7.8.5), encoded by g.1725.peg.895 or g.1725.peg.30.
- CDP-1,2-ditetradec-7-enoylglycerol + Glycerol 3-phosphate → CMP + H+ + Phosphatidylglycerophosphate (ditetradec-7-enoyl, n-C14:1) in the cytoplasm. Phosphatidylglycerol synthase (n-C14:1) (EC 2.7.8.5), encoded by g.1725.peg.895 or g.1725.peg.30.
- CDP-1,2-dihexadecanoylglycerol + Glycerol 3-phosphate → CMP + H+ + Phosphatidylglycerophosphate (dihexadecanoyl, n-C16:0) in the cytoplasm. Phosphatidylglycerol synthase (n-C16:0) (EC 2.7.8.5), encoded by g.1725.peg.895 or g.1725.peg.30.
- CDP-1,2-dihexadec-9-enoylglycerol + Glycerol 3-phosphate → CMP + H+ + Phosphatidylglycerophosphate (dihexadec-9-enoyl, n-C16:1) in the cytoplasm. Phosphatidylglycerol synthase (n-C16:1) (EC 2.7.8.5), encoded by g.1725.peg.895 or g.1725.peg.30.
- CDP-1,2-dioctadec-11-enoylglycerol + Glycerol 3-phosphate → CMP + H+ + Phosphatidylglycerophosphate (dioctadec-11-enoyl, n-C18:1) in the cytoplasm. Phosphatidylglycerol synthase (n-C18:1) (EC 2.7.8.5), encoded by g.1725.peg.895 or g.1725.peg.30.
- CDP-1,2-dianteisopentadecanoylglycerol (12-methyl-tetradecanoyl, anteiso-C15) + Glycerol 3-phosphate → CMP + H+ + Phosphatidylglycerophosphate (12-methyl-tetradecanoyl, anteiso-C15) in the cytoplasm. anteisopentadecanoyl-CDPdiacylglycerolsn-glycerol-3-phosphate 3-phosphatidyltransferase (EC 2.7.8.5), encoded by g.1725.peg.895 or g.1725.peg.30.
- CDP-1,2-diisotetradecanoylglycerol (12-methyl-tridecanoyl, iso-C14) + Glycerol 3-phosphate → CMP + H+ + Phosphatidylglycerophosphate (12-methyltridecanoyl, iso-C14) in the cytoplasm. isotetradecanoyl-CDPdiacylglycerolsn-glycerol-3-phosphate 3-phosphatidyltransferase (EC 2.7.8.5), encoded by g.1725.peg.30 or g.1725.peg.895.
- CDP-1,2-diisopentadecanoylglycerol (13-methyl-tetradecanoyl, iso-C15) + Glycerol 3-phosphate → CMP + H+ + Phosphatidylglycerophosphate (13-methyltetradecanoyl, iso-C15) in the cytoplasm. isopentadecanoyl-CDPdiacylglycerolsn-glycerol-3-phosphate 3-phosphatidyltransferase (EC 2.7.8.5), encoded by g.1725.peg.895 or g.1725.peg.30.
- CDP-1,2-diisohexadecanoylglycerol (14-methyl-pentadecanoyl, iso-C16) + Glycerol 3-phosphate → CMP + H+ + Phosphatidylglycerophosphate (14-methylpentadecanoyl, iso-C16) in the cytoplasm. isohexadecanoyl-CDPdiacylglycerolsn-glycerol-3-phosphate 3-phosphatidyltransferase (EC 2.7.8.5), encoded by g.1725.peg.30 or g.1725.peg.895.
- CDP-1,2-dioctadecanoylglycerol + L-serine → CMP + H+ + phosphatidylserine (dioctadecanoyl, n-C18:0) in the cytoplasm. Phosphatidylserine syntase (n-C18:0) (EC 2.7.8.8), no gene assigned.
- H+ + phosphatidylserine (dioctadecanoyl, n-C18:0) → CO2 + phosphatidylethanolamine (dioctadecanoyl, n-C18:0) in the cytoplasm. Phosphatidylserine decarboxylase (n-C18:0) (EC 4.1.1.65), no gene assigned.
- 1-hexadecanoyl-sn-glycerol 3-phosphate + Palmitoyl-CoA (n-C16:0CoA) → CoA + 1,2-dihexadecanoyl-sn-glycerol 3-phosphate in the cytoplasm. palmitoyl-1-acylglycerol-3-phosphate O-acyltransferase (EC 2.3.1.51), encoded by g.1725.peg.701 or g.1725.peg.970.
- CTP + H+ + 1,2-dihexadecanoyl-sn-glycerol 3-phosphate → CDP-1,2-dihexadecanoylglycerol + Diphosphate in the cytoplasm. CDP-diacylglycerol synthetase (n-C16:0) (EC 2.7.7.41), encoded by g.1725.peg.666.
- 1-isotetradecanoyl-sn-glycerol 3-phosphate (12-methyl-tridecanoyl, iso-C14) + fa1coa,Iso-C14:0 CoA Isotetradecanoyl-CoA → CoA + H+ + 1,2-diisotetradecanoyl-sn-glycerol 3-phosphate (12-methyl-tridecanoyl, iso-C14) in the cytoplasm. isotetradecanoyl-1-acylglycerol-3-phosphate O-acyltransferase (EC 2.3.1.51), encoded by g.1725.peg.970 or g.1725.peg.701.
- CTP + H+ + 1,2-diisotetradecanoyl-sn-glycerol 3-phosphate (12-methyl-tridecanoyl, iso-C14) → CDP-1,2-diisotetradecanoylglycerol (12-methyl-tridecanoyl, iso-C14) + Diphosphate in the cytoplasm. isotetradecanoyl-phosphatidate cytidylyltransferase (EC 2.7.7.41), encoded by g.1725.peg.666.
- 1-isopentadecanoyl-sn-glycerol 3-phosphate (13-methyl-tetradecanoyl, iso-C15) + fa3coa,Iso-C15:0 CoA Isopentadecanoyl-CoA → CoA + H+ + 1,2-diisopentadecanoyl-sn-glycerol 3-phosphate (13-methyl-tetradecanoyl, iso-C15) in the cytoplasm. isopentadecanoyl-1-acylglycerol-3-phosphate O-acyltransferase (EC 2.3.1.51), encoded by g.1725.peg.970 or g.1725.peg.701.
- CTP + H+ + 1,2-diisopentadecanoyl-sn-glycerol 3-phosphate (13-methyl-tetradecanoyl, iso-C15) → CDP-1,2-diisopentadecanoylglycerol (13-methyl-tetradecanoyl, iso-C15) + Diphosphate in the cytoplasm. isopentadecanoyl-phosphatidate cytidylyltransferase (EC 2.7.7.41), encoded by g.1725.peg.666.
- 1-isohexadecanoyl-sn-glycerol 3-phosphate (14-methyl-pentadecanoyl, iso-C16) + fa6coa,Iso-C16:0 CoA Isohexadecanoyl-CoA → CoA + H+ + 1,2-diisohexadecanoyl-sn-glycerol 3-phosphate (14-methyl-pentadecanoyl, iso-C16) in the cytoplasm. isohexadecanoyl-1-acylglycerol-3-phosphate O-acyltransferase (EC 2.3.1.51), encoded by g.1725.peg.701 or g.1725.peg.970.
- CTP + H+ + 1,2-diisohexadecanoyl-sn-glycerol 3-phosphate (14-methyl-pentadecanoyl, iso-C16) → CDP-1,2-diisohexadecanoylglycerol (14-methyl-pentadecanoyl, iso-C16) + Diphosphate in the cytoplasm. isohexadecanoyl-phosphatidate cytidylyltransferase (EC 2.7.7.41), encoded by g.1725.peg.666.
- 1-anteisopentadecanoyl-sn-glycerol 3-phosphate (12-methyl-tetradecanoyl, anteiso-C15) + fa4coa,Anteiso-C15:0 CoA Anteisopentadecanoyl-CoA → CoA + H+ + 1,2-dianteisopentadecanoyl-sn-glycerol 3-phosphate (12-methyl-tetradecanoyl, anteiso-C15) in the cytoplasm. anteisopentadecanoyl-1-acylglycerol-3-phosphate O-acyltransferase (EC 2.3.1.51), encoded by g.1725.peg.970 or g.1725.peg.701.
- CTP + H+ + 1,2-dianteisopentadecanoyl-sn-glycerol 3-phosphate (12-methyl-tetradecanoyl, anteiso-C15) → CDP-1,2-dianteisopentadecanoylglycerol (12-methyl-tetradecanoyl, anteiso-C15) + Diphosphate in the cytoplasm. anteisopentadecanoyl-phosphatidate cytidylyltransferase (EC 2.7.7.41), encoded by g.1725.peg.666.
- CTP + H+ + 1,2-didodecanoyl-sn-glycerol 3-phosphate → CDP-1,2-didodecanoylglycerol + Diphosphate in the cytoplasm. CDP-diacylglycerol synthetase (n-C12:0) (EC 2.7.7.41), encoded by g.1725.peg.666.
- 1-tetradecanoyl-sn-glycerol 3-phosphate + Myristoyl-ACP (n-C14:0ACP) → acyl carrier protein + 1,2-ditetradecanoyl-sn-glycerol 3-phosphate in the cytoplasm. 1-tetradecanoyl-sn-glycerol 3-phosphate O-acyltransferase (n-C14:0) (EC 2.3.1.51), encoded by g.1725.peg.701 or g.1725.peg.970.
- 1-tetradec-7-enoyl-sn-glycerol 3-phosphate + cis-tetradec-7-enoyl-[acyl-carrier protein] (n-C14:1) → acyl carrier protein + 1,2-ditetradec-7-enoyl-sn-glycerol 3-phosphate in the cytoplasm. 1-tetradec-7-enoyl-sn-glycerol 3-phosphate O-acyltransferase (n-C14:1) (EC 2.3.1.51), encoded by g.1725.peg.701 or g.1725.peg.970.
- CTP + H+ + 1,2-ditetradec-7-enoyl-sn-glycerol 3-phosphate → CDP-1,2-ditetradec-7-enoylglycerol + Diphosphate in the cytoplasm. CDP-diacylglycerol synthetase (n-C14:1) (EC 2.7.7.41), encoded by g.1725.peg.666.
- 1-hexadecanoyl-sn-glycerol 3-phosphate + Palmitoyl-ACP (n-C16:0ACP) → acyl carrier protein + 1,2-dihexadecanoyl-sn-glycerol 3-phosphate in the cytoplasm. 1-hexadecanoyl-sn-glycerol 3-phosphate O-acyltransferase (n-C16:0) (EC 2.3.1.51), encoded by g.1725.peg.970 or g.1725.peg.701.
- 1-hexadec-9-enoyl-sn-glycerol 3-phosphate + cis-hexadec-9-enoyl-[acyl-carrier protein] (n-C16:1) → acyl carrier protein + 1,2-dihexadec-9-enoyl-sn-glycerol 3-phosphate in the cytoplasm. 1-hexadec-7-enoyl-sn-glycerol 3-phosphate O-acyltransferase (n-C16:1) (EC 2.3.1.51), encoded by g.1725.peg.970 or g.1725.peg.701.
- CTP + H+ + 1,2-dihexadec-9-enoyl-sn-glycerol 3-phosphate → CDP-1,2-dihexadec-9-enoylglycerol + Diphosphate in the cytoplasm. CDP-diacylglycerol synthetase (n-C16:1) (EC 2.7.7.41), encoded by g.1725.peg.666.
- 1-octadec-11-enoyl-sn-glycerol 3-phosphate + cis-octadec-11-enoyl-[acyl-carrier protein] (n-C18:1) → acyl carrier protein + 1,2-dioctadec-11-enoyl-sn-glycerol 3-phosphate in the cytoplasm. 1-octadec-7-enoyl-sn-glycerol 3-phosphate O-acyltransferase (n-C18:1) (EC 2.3.1.51), encoded by g.1725.peg.701 or g.1725.peg.970.
- CTP + H+ + 1,2-dioctadec-11-enoyl-sn-glycerol 3-phosphate → CDP-1,2-dioctadec-11-enoylglycerol + Diphosphate in the cytoplasm. CDP-diacylglycerol synthetase (n-C18:1) (EC 2.7.7.41), encoded by g.1725.peg.666.
- sn-Glycero-3-phosphocholine + H2O → Choline + Glycerol 3-phosphate + H+ in the cytoplasm. Glycerophosphodiester Phosphodiesterase (Glycerophosphocholine) (EC 3.1.4.2, 3.1.4.46), encoded by g.1725.peg.950 or g.1725.peg.989.
- sn-Glycero-3-phosphoethanolamine + H2O → Ethanolamine + Glycerol 3-phosphate + H+ in the cytoplasm. Glycerophosphodiester phosphodiesterase (Glycerophosphoethanolamine) (EC 3.1.4.46), encoded by g.1725.peg.989 or g.1725.peg.950.
- Glycerophosphoglycerol + H2O → Glycerol 3-phosphate + Glycerol + H+ in the cytoplasm. Glycerophosphodiester phosphodiesterase (Glycerophosphoglycerol) (EC 3.1.4.46), encoded by g.1725.peg.950 or g.1725.peg.989.
- CTP + O-phosphonatoethanaminium(1-) + H+ → CDP-ethanolamine(1-) + Diphosphate in the cytoplasm. Phosphoethanolamine Cytidyltransferase (EC 2.7.7.14), encoded by g.1725.peg.914.